iPC815 (pascalaldo/bigg_models_data): Methylglyoxal Metabolism
Organism: an organism or community that the file does not name
3 reactions and 4 genes.
The model file names no subsystems; reactions are grouped by the subsystem or pathway that their identifiers have in BiGG, VMH, KEGG or MetaCyc, so a group may be only a fragment of its pathway.

- Dihydroxyacetone phosphate -> Methylglyoxal + Phosphate in the cytosol. methylglyoxal synthase (EC 4.2.3.3), encoded by YPO1441.
- H+ + Methylglyoxal + Nicotinamide adenine dinucleotide phosphate - reduced -> Acetol + Nicotinamide adenine dinucleotide phosphate in the cytosol. aldose reductase (methylglyoxal) (EC 1.1.1, 1.1.1.-), encoded by YPO0676 or YPO1075.
- (reduced) Glutathione + Methylglyoxal -> (R)-S-Lactoylglutathione in the cytosol. lactoylglutathione lyase (EC 4.4.1.5), encoded by YPO2381.

Genes: YPO0676, YPO1075, YPO2381, YPO1441